# Cardiolipin Biosynthesis CL(i-12:0/i-14:0/a-17:0/i-21:0) (SMP0051778, PW052686)

Organism: Homo sapiens
Category: Disease

## Reactions and transport
1. NADH + Dihydroxyacetone phosphate + Hydrogen Ion => NAD + Glycerol 3-phosphate; catalyst: Glycerol-3-phosphate dehydrogenase [NAD(+)], cytoplasmic (GPD1)
2. Isododecanoyl-CoA + Glycerol 3-phosphate => Coenzyme A + LPA(i-12:0/0:0); catalyst: Glycerol-3-phosphate acyltransferase 1, mitochondrial (GPAM)
3. LPA(i-12:0/0:0) + Isotetradecanoyl-CoA => Coenzyme A + PA(i-12:0/i-14:0); catalyst: 1-acyl-sn-glycerol-3-phosphate acyltransferase epsilon (AGPAT5)
4. PA(i-12:0/i-14:0) + Cytidine triphosphate => Pyrophosphate + CDP-DG(i-12:0/i-14:0); catalyst: Phosphatidate cytidylyltransferase 2 (CDS2); EC 2.7.7.41
5. Glycerol 3-phosphate + CDP-DG(i-12:0/i-14:0) => Cytidine monophosphate + PGP(i-12:0/i-14:0); catalyst: CDP-diacylglycerol--glycerol-3-phosphate 3-phosphatidyltransferase, mitochondrial (PGS1); EC 2.7.8.5
6. PGP(i-12:0/i-14:0) + Water => PG(i-12:0/i-14:0) + Phosphate; catalyst: Phosphatidylglycerophosphatase and protein-tyrosine phosphatase 1 (PTPMT1)
7. CDP-DG(a-17:0/i-21:0) + PG(i-12:0/i-14:0) => Cytidine monophosphate + CL(i-12:0/i-14:0/a-17:0/i-21:0); catalyst: Cardiolipin synthase (CRLS1)

## Linked pathways
Glycolysis via Dihydroxyacetone phosphate

## Proteins
Phosphatidate cytidylyltransferase 2 (CDS2, O95674); Cardiolipin synthase (CRLS1, Q9UJA2); CDP-diacylglycerol--glycerol-3-phosphate 3-phosphatidyltransferase, mitochondrial (PGS1, Q32NB8); Glycerol-3-phosphate acyltransferase 1, mitochondrial (GPAM, Q9HCL2); Glycerol-3-phosphate dehydrogenase [NAD(+)], cytoplasmic (GPD1, P21695); Phosphatidylglycerophosphatase and protein-tyrosine phosphatase 1 (PTPMT1, Q8WUK0); 1-acyl-sn-glycerol-3-phosphate acyltransferase epsilon (AGPAT5, Q9NUQ2)

## Metabolites
CDP-DG(a-17:0/i-21:0); CDP-DG(i-12:0/i-14:0); CL(i-12:0/i-14:0/a-17:0/i-21:0); Coenzyme A; Cytidine monophosphate; Cytidine triphosphate; Dihydroxyacetone phosphate; Glycerol 3-phosphate; Hydrogen Ion; Isododecanoyl-CoA; Isotetradecanoyl-CoA; LPA(i-12:0/0:0); NAD; NADH; PA(i-12:0/i-14:0); PG(i-12:0/i-14:0); PGP(i-12:0/i-14:0); Phosphate; Pyrophosphate; Water

## Description
Cardiolipin (CL) is an important component of the inner mitochondrial membrane where it constitutes about 20% of the total lipid composition. It is essential for the optimal function of numerous enzymes that are involved in mitochondrial energy metabolism. (Wikipedia) Cardiolipin biosynthesis occurs mainly in the mitochondria, but there also exists an alternative synthesis route for CDP-diacylglycerol that takes place in the endoplasmic reticulum. This second route may supplement this pathway. All membrane-localized enzymes are coloured dark green in the image. First, dihydroxyacetone phosphate (or glycerone phosphate) from glycolysis is used by the cytosolic enzyme glycerol-3-phosphate dehydrogenase [NAD(+)] to synthesize sn-glycerol 3-phosphate. Second, the mitochondrial outer membrane enzyme glycerol-3-phosphate acyltransferase esterifies an acyl-group to the sn-1 position of sn-glycerol 3-phosphate to form 1-acyl-sn-glycerol 3-phosphate (lysophosphatidic acid or LPA). Third, the enzyme 1-acyl-sn-glycerol-3-phosphate acyltransferase converts LPA into phosphatidic acid (PA or 1,2-diacyl-sn-glycerol 3-phosphate) by esterifying an acyl-group to the sn-2 position of the glycerol backbone. PA is then transferred to the inner mitochondrial membrane to continue cardiolipin synthesis. Fourth, magnesium-dependent phosphatidate cytidylyltransferase catalyzes the conversion of PA into CDP-diacylglycerol. Fifth, CDP-diacylglycerol--glycerol-3-phosphate 3-phosphatidyltransferase synthesizes phosphatidylglycerophosphate (PGP). Sixth, phosphatidylglycerophosphatase and protein-tyrosine phosphatase dephosphorylates PGP to form phosphatidylglycerol (PG). Last, cardiolipin synthase catalyzes the synthesis of cardiolipin by transferring a phosphatidyl group from a second CDP-diacylglycerol to PG. It requires a divalent metal cation cofactor. Newly synthesized cardiolipins undergo remodeling, a process carried out by the enzyme tafazzin. A mutated tafazzin gene disrupts this post-synthetic remodeling and causes Barth syndrome (BTHS), an X-linked human disease (PMID: 16973164). BTHS patients seem to lack acyl specificity and consequently, many potential cardiolipin species can exist (PMID: 16226238).

## References
PMID 16678169, PMID 21173190, PMID 22409430, PMID 18238778, PMID 16460752, PMID 24549054, PMID 7772607, PMID 14702039, PMID 17974005